# Cardiolipin Biosynthesis CL(i-14:0/i-16:0/i-18:0/a-13:0)[rac] (SMP0517595)

Organism: Mus musculus
Category: Metabolite Pathway / Metabolic

## Description
Cardiolipin (CL) is an important component of the inner mitochondrial membrane where it constitutes about 20% of the total lipid composition. It is essential for the optimal function of numerous enzymes that are involved in mitochondrial energy metabolism (Wikipedia). Cardiolipin biosynthesis occurs mainly in the mitochondria, but there also exists an alternative synthesis route for CDP-diacylglycerol that takes place in the endoplasmic reticulum. This second route may supplement this pathway. All membrane-localized enzymes are coloured dark green in the image. First, dihydroxyacetone phosphate (or glycerone phosphate) from glycolysis is used by the cytosolic enzyme glycerol-3-phosphate dehydrogenase [NAD(+)] to synthesize sn-glycerol 3-phosphate. Second, the mitochondrial outer membrane enzyme glycerol-3-phosphate acyltransferase esterifies an acyl-group to the sn-1 position of sn-glycerol 3-phosphate to form 1-acyl-sn-glycerol 3-phosphate (lysophosphatidic acid or LPA). Third, the enzyme 1-acyl-sn-glycerol-3-phosphate acyltransferase converts LPA into phosphatidic acid (PA or 1,2-diacyl-sn-glycerol 3-phosphate) by esterifying an acyl-group to the sn-2 position of the glycerol backbone. PA is then transferred to the inner mitochondrial membrane to continue cardiolipin synthesis. Fourth, magnesium-dependent phosphatidate cytidylyltransferase catalyzes the conversion of PA into CDP-diacylglycerol. Fifth, CDP-diacylglycerol--glycerol-3-phosphate 3-phosphatidyltransferase synthesizes phosphatidylglycerophosphate (PGP). Sixth, phosphatidylglycerophosphatase and protein-tyrosine phosphatase dephosphorylates PGP to form phosphatidylglycerol (PG). Last, cardiolipin synthase catalyzes the synthesis of cardiolipin by transferring a phosphatidyl group from a second CDP-diacylglycerol to PG. It requires a divalent metal cation cofactor.

## Reactions among these elements
1. Dihydroxyacetone phosphate + NADH => Glycerol 3-phosphate + NAD; enzyme: Glycerol-3-phosphate dehydrogenase [NAD(+)], cytoplasmic (Gpd1)
2. Isotetradecanoyl-CoA + Glycerol 3-phosphate => Coenzyme A + LysoPA(i-14:0/0:0); enzyme: Glycerol-3-phosphate acyltransferase
3. LysoPA(i-14:0/0:0) + Isohexadecanoyl-CoA => PA(i-14:0/i-16:0) + Coenzyme A; enzyme: 1-Acyl-sn-glycerol-3-phosphate acyltransferase epsilon
4. Cytidine triphosphate + PA(i-14:0/i-16:0) => Pyrophosphate + CDP-DG(i-14:0/i-16:0); enzyme: Phosphatidate cytidylyltransferase 2
5. CDP-DG(i-14:0/i-16:0) + Glycerol 3-phosphate => PGP(i-14:0/i-16:0) + Cytidine monophosphate; enzyme: CDP-diacylglycerol--glycerol-3-phosphate 3-phosphatidyltransferase, mitochondrial

## Proteins
Glycerol-3-phosphate dehydrogenase [NAD(+)], cytoplasmic (Gpd1, P13707); Glycerol-3-phosphate dehydrogenase [NAD(+)], cytoplasmic (Gpd1, Q5DTS5); 1-Acyl-sn-glycerol-3-phosphate acyltransferase epsilon (Agpat5, Q9D1E8); 1-acyl-sn-glycerol-3-phosphate acyltransferase epsilon (Agpat5, Q8CGN6); Phosphatidate cytidylyltransferase 2 (Cds2, Q99L43); Phosphatidate cytidylyltransferase 2 (Cds2, Q6NSU1); CDP-diacylglycerol--glycerol-3-phosphate 3-phosphatidyltransferase, mitochondrial (Pgs1, Q8BHF7); CDP-diacylglycerol--glycerol-3-phosphate 3-phosphatidyltransferase, mitochondrial (Pgs1, Q8R4R7); Phosphatidylglycerophosphatase and protein-tyrosine phosphatase 1 (Ptpmt1, Q66GT5); Phosphatidylglycerophosphatase and protein-tyrosine phosphatase 1 (Ptpmt1, Q9D622); Glycerol-3-phosphate acyltransferase; Cardiolipin synthase

## Genes in the diagram
Gpam, Crls1

## Metabolites
CDP-DG(i-14:0/i-16:0); CDP-DG(i-18:0/a-13:0); Coenzyme A; Cytidine monophosphate; Cytidine triphosphate; Dihydroxyacetone phosphate; Glycerol 3-phosphate; Hydrogen Ion; Isohexadecanoyl-CoA; Isotetradecanoyl-CoA; LysoPA(i-14:0/0:0); NAD; NADH; PA(i-14:0/i-16:0); PG(16:0/16:0); PGP(i-14:0/i-16:0); Phosphate; Pyrophosphate; Water

## References
PMID 3027100, PMID 3755721, PMID 3015943, PMID 1721057, PMID 16682971, PMID 16141072